One subsystem of L_lactis_3A (DriesClose/Validation-PaRMMoSaHN), a genome-scale metabolic model of an organism or community that the file does not name: 11 reactions and 7 genes.

1. hydrogen-carbonate:L-glutamine amido-ligase (ADP-forming, carbamate-phosphorylating), EC 6.3.5.5, 2.7.2.9
   H2O + 2 ATP + L-Glutamine + H2CO3 => Phosphate + 2 H+ + 2 ADP + L-Glutamate + Carbamoylphosphate  (cytosol)
   Genes: EABAIN_07310 and EABAIN_08630
   KEGG R00575; MetaNetX MNXR96485

2. Carbamoyl-phosphate:L-aspartate carbamoyltransferase, EC 2.1.3.2
   Carbamoylphosphate + L-Aspartate <=> Phosphate + H+ + N-Carbamoyl-L-aspartate  (cytosol)
   KEGG R01397; MetaNetX MNXR96080

3. (S)-Dihydroorotate amidohydrolase, EC 3.5.2.3
   H2O + S-Dihydroorotate <=> H+ + N-Carbamoyl-L-aspartate  (cytosol)
   Genes: EABAIN_05725
   KEGG R01993; MetaNetX MNXR97428

4. rxn07456, EC 6.3.5.5, 2.7.2.9
   2 ATP + NH3 + H2CO3 => Phosphate + 2 H+ + 2 ADP + Carbamoylphosphate  (cytosol)
   Genes: EABAIN_07310 and EABAIN_08630
   KEGG R07641; MetaNetX MNXR96486

5. (S)-dihydroorotate:quinone oxidoreductase, EC 1.3.98.1, 1.3.3.1
   S-Dihydroorotate + Ubiquinone-8 => Orotate + Ubiquinol-8  (cytosol)
   Genes: EABAIN_07990

6. Orotidine-5'-phosphate:diphosphate phospho-alpha-D-ribosyl-transferase, EC 2.4.2.10
   PRPP + Orotate => PPi + H+ + Orotidylic acid  (cytosol)
   Genes: EABAIN_05720
   KEGG R01870; MetaNetX MNXR102231

7. orotidine-5'-phosphate carboxy-lyase (UMP-forming), EC 4.1.1.23
   H+ + Orotidylic acid => CO2 + UMP  (cytosol)
   Genes: EABAIN_07230
   KEGG R00965; MetaNetX MNXR102190

8. dihydroorotic acid (menaquinone-8), EC 1.3.98.1, 1.3.3.1
   S-Dihydroorotate + Menaquinone 8 => Orotate + Menaquinol 8  (cytosol)
   Genes: EABAIN_07235 or EABAIN_07990

9. 5-fluorouridine monophosphate:diphosphate phospho-alpha-D-ribosyl-transferase, EC 2.4.2.10
   PRPP + 5-FU => PPi + 5-Fluorouridine monophosphate  (cytosol)
   Genes: EABAIN_05720
   KEGG R08231; MetaNetX MNXR95071

10. Fumarate dependent DHORD, EC 1.3.98.1, 1.3.3.1
   Fumarate + S-Dihydroorotate => Succinate + Orotate  (cytosol)
   Genes: EABAIN_07235 or EABAIN_07990
   KEGG R01867; MetaNetX MNXR97425

11. Dihydroorotate dehydrogenase, EC 1.3.98.1, 1.3.3.1
   O2 + S-Dihydroorotate => H2O2 + Orotate  (cytosol)
   Genes: EABAIN_07235 or EABAIN_07990

Subsystem: UMP biosynthesis II